pyrimidine deoxyribonucleotides biosynthesis from CTP in an organism or community that the file does not name
Subsystem of output_orthofinder_from_IAI1 (PaulineGHG/aucomana), a genome-scale metabolic model of an organism or community that the file does not name. It holds 5 reactions and 7 genes.

1. ribonucleoside diphosphate reductase 1 (CDPREDUCT-RXN)
   CDP + a reduced thioredoxin → dCDP + an oxidized thioredoxin + H2O  (cytosol)
   Genes: (UTI89_C3035) or (UTI89_C2516) or (UTI89_C3036) or (UTI89_C2515)

2. multifunctional nucleoside diphosphate kinase and apyrimidinic endonuclease and 3'-phosphodiesterase (DCDPKIN-RXN)
   dCDP + ATP → dCTP + ADP  (cytosol)
   Genes: UTI89_C2840

3. thymidylate synthetase (THYMIDYLATESYN-RXN)
   a 5,10-methylenetetrahydrofolate + dUMP → dTMP + a 7,8-dihydrofolate  (cytosol)
   Genes: UTI89_C3229

4. thymidylate kinase (DTMPKI-RXN)
   ATP + dTMP → ADP + dTDP  (cytosol)
   Genes: UTI89_C1225

5. multifunctional nucleoside diphosphate kinase and apyrimidinic endonuclease and 3'-phosphodiesterase (DTDPKIN-RXN)
   dTDP + ATP → dTTP + ADP  (cytosol)
   Genes: UTI89_C2840

Genes: UTI89_C3035, UTI89_C2516, UTI89_C3036, UTI89_C2515, UTI89_C2840, UTI89_C1225, UTI89_C3229